A KEGG organism pathway
Organism: Candidatus Rhodoluna planktonica (Prokaryotes > Bacteria > Actinomycetota > Rhodoluna) (part 2 of 4)
Derived from the reference map by orthology, which does not show that the pathway is active here.

Reaction sequence 24
(1) D-Fructose 6-phosphate <=> D-Mannose 6-phosphate. D-Mannose 6-phosphate <=> D-Fructose 6-phosphate (R00772, EC 5.3.1.8). Catalysed by mannose-6-phosphate isomerase: A4Z71_05350.
(2) D-Mannose 6-phosphate <=> D-Mannose 1-phosphate (R01818, EC 5.4.2.8). Catalysed by phosphomannomutase: manB (A4Z71_05320), A4Z71_05475.
(3) D-Mannose 1-phosphate <=> GDP-mannose. GTP + D-Mannose 1-phosphate <=> Diphosphate + GDP-mannose (R00885, EC 2.7.7.13). Catalysed by mannose-1-phosphate guanylyltransferase: A4Z71_05525.

Reaction sequence 25 (genes listed for only part of it)
(1) CO2 + D-Ribulose 1,5-bisphosphate <=> 3-Phospho-D-glycerate. Reaction R00024. No gene is listed for this step.
(2) 3-Phospho-D-glycerate <=> 3-Phospho-D-glyceroyl phosphate. Reaction R01512 (pgk), as in step 3 of reaction sequence 9.
(3) 3-Phospho-D-glyceroyl phosphate <=> D-Glyceraldehyde 3-phosphate. Reaction R01061 (A4Z71_03740), as in step 2 of reaction sequence 9.
(4) D-Glyceraldehyde 3-phosphate <=> Glycerone phosphate. Reaction R01015 (A4Z71_03750), as in step 1 of reaction sequence 9.
(5) D-Glyceraldehyde 3-phosphate + Glycerone phosphate <=> D-Fructose 1,6-bisphosphate. D-Fructose 1,6-bisphosphate <=> Glycerone phosphate + D-Glyceraldehyde 3-phosphate (R01068, EC 4.1.2.13). Catalysed by fructose-bisphosphate aldolase, class II: A4Z71_00420, A4Z71_01985.
(6) D-Fructose 1,6-bisphosphate <=> D-Fructose 6-phosphate. D-Fructose 1,6-bisphosphate + H2O <=> D-Fructose 6-phosphate + Orthophosphate (R00762, EC 3.1.3.11). Catalysed by fructose-1,6-bisphosphatase II: glpX (A4Z71_00305).
(7) D-Fructose 6-phosphate + D-Glyceraldehyde 3-phosphate <=> D-Erythrose 4-phosphate + D-Xylulose 5-phosphate. Reaction R01067 (A4Z71_03790), as in step 8 of reaction sequence 1.
(8) D-Erythrose 4-phosphate + Glycerone phosphate <=> Sedoheptulose 1,7-bisphosphate. Sedoheptulose 1,7-bisphosphate <=> Glycerone phosphate + D-Erythrose 4-phosphate (R01829, EC 4.1.2.13). Catalysed by fructose-bisphosphate aldolase, class II: A4Z71_00420, A4Z71_01985.
(9) From the product of step 7: D-Erythrose 4-phosphate + D-Fructose 6-phosphate <=> Sedoheptulose 7-phosphate + D-Glyceraldehyde 3-phosphate. Reaction R08575 (A4Z71_03785), as in step 7 of reaction sequence 1.
(10) From the product of step 8: Sedoheptulose 1,7-bisphosphate <=> Sedoheptulose 7-phosphate. Reaction R01845. No gene is listed for this step.
(11) Sedoheptulose 7-phosphate + D-Glyceraldehyde 3-phosphate <=> D-Ribose 5-phosphate + D-Xylulose 5-phosphate. Reaction R01641 (A4Z71_03790), as in step 6 of reaction sequence 1.
(12) D-Ribose 5-phosphate <=> D-Ribulose 5-phosphate. Reaction R01056 (A4Z71_02695), as in step 5 of reaction sequence 1.
(13) From the product of step 11: D-Xylulose 5-phosphate <=> D-Ribulose 5-phosphate. Reaction R01529 (A4Z71_03605), as in step 4 of reaction sequence 1.
(14) D-Ribulose 5-phosphate <=> D-Ribulose 1,5-bisphosphate. Reaction R01523. No gene is listed for this step.

Reaction sequence 26 (genes listed for only part of it)
(1) alpha-D-Glucose <=> alpha-D-Glucose 6-phosphate. ATP + alpha-D-Glucose <=> ADP + alpha-D-Glucose 6-phosphate (R01786, EC 2.7.1.2). Catalysed by glucokinase: A4Z71_00430, A4Z71_04225. Alternatively: Polyphosphate + alpha-D-Glucose <=> Polyphosphate + alpha-D-Glucose 6-phosphate (R02189, EC 2.7.1.63). Catalysed by polyphosphate glucokinase: A4Z71_03165.
(2) alpha-D-Glucose 6-phosphate <=> D-Fructose 6-phosphate. Reaction R13199 (A4Z71_03780), as in step 9 of reaction sequence 1.
(3) D-Fructose 6-phosphate <=> D-Fructose 1,6-bisphosphate. Reaction R00756 or R05805. No gene is listed for this step.
(4) D-Fructose 1,6-bisphosphate <=> Glycerone phosphate + D-Glyceraldehyde 3-phosphate. Reaction R01068 (A4Z71_00420, A4Z71_01985), as in step 5 of reaction sequence 25.
(5) Glycerone phosphate <=> D-Glyceraldehyde 3-phosphate. Reaction R01015 (A4Z71_03750), as in step 1 of reaction sequence 9.
(6) D-Glyceraldehyde 3-phosphate <=> 3-Phospho-D-glyceroyl phosphate. Reaction R01061 (A4Z71_03740), as in step 2 of reaction sequence 9.
(7) 3-Phospho-D-glyceroyl phosphate <=> 3-Phospho-D-glycerate. Reaction R01512 (pgk), as in step 3 of reaction sequence 9.
(8) 3-Phospho-D-glycerate <=> 2-Phospho-D-glycerate. Reaction R01518 (A4Z71_01570), as in step 4 of reaction sequence 9.
(9) 2-Phospho-D-glycerate <=> Phosphoenolpyruvate. Reaction R00658 (eno), as in step 5 of reaction sequence 9.
(10) Phosphoenolpyruvate <=> Pyruvate. Reaction R00200 (A4Z71_03675), as in step 6 of reaction sequence 9.

Reaction sequence 27 (genes listed for only part of it)
(1) GTP <=> Formamidopyrimidine nucleoside triphosphate. GTP + H2O <=> Formamidopyrimidine nucleoside triphosphate (R00428, EC 3.5.4.16). Catalysed by GTP cyclohydrolase IA: A4Z71_00650.
(2) Formamidopyrimidine nucleoside triphosphate <=> 2,5-Diaminopyrimidine nucleoside triphosphate. Formamidopyrimidine nucleoside triphosphate + H2O <=> 2,5-Diaminopyrimidine nucleoside triphosphate + Formate (R05046, EC 3.5.4.16). Catalysed by GTP cyclohydrolase IA: A4Z71_00650.
(3) 2,5-Diaminopyrimidine nucleoside triphosphate <=> 2,5-Diamino-6-(5'-triphosphoryl-3',4'-trihydroxy-2'-oxopentyl)-amino-4-oxopyrimidine (R05048, EC 3.5.4.16). Catalysed by GTP cyclohydrolase IA: A4Z71_00650.
(4) 2,5-Diamino-6-(5'-triphosphoryl-3',4'-trihydroxy-2'-oxopentyl)-amino-4-oxopyrimidine <=> 7,8-Dihydroneopterin 3'-triphosphate. 7,8-Dihydroneopterin 3'-triphosphate + H2O <=> 2,5-Diamino-6-(5'-triphosphoryl-3',4'-trihydroxy-2'-oxopentyl)-amino-4-oxopyrimidine (R04639, EC 3.5.4.16). Catalysed by GTP cyclohydrolase IA: A4Z71_00650.
(5) 7,8-Dihydroneopterin 3'-triphosphate <=> Dihydroneopterin phosphate. Reaction R04638. No gene is listed for this step.
(6) Dihydroneopterin phosphate <=> 7,8-Dihydroneopterin. Reaction R04621. No gene is listed for this step.
(7) 7,8-Dihydroneopterin <=> 6-(Hydroxymethyl)-7,8-dihydropterin. 7,8-Dihydroneopterin <=> Glycolaldehyde + 6-(Hydroxymethyl)-7,8-dihydropterin (R03504, EC 4.1.2.25). Catalysed by 7,8-dihydroneopterin aldolase/epimerase/oxygenase: A4Z71_00660.
(8) 6-(Hydroxymethyl)-7,8-dihydropterin <=> 6-Hydroxymethyl-7,8-dihydropterin diphosphate. ATP + 6-(Hydroxymethyl)-7,8-dihydropterin <=> AMP + 6-Hydroxymethyl-7,8-dihydropterin diphosphate (R03503, EC 2.7.6.3). Catalysed by 2-amino-4-hydroxy-6-hydroxymethyldihydropteridine diphosphokinase: A4Z71_00665.
(9) From the product of step 7: 6-(Hydroxymethyl)-7,8-dihydropterin <=> Dihydropteroate. 6-(Hydroxymethyl)-7,8-dihydropterin + 4-Aminobenzoate <=> Dihydropteroate + H2O (R03066, EC 2.5.1.15). Catalysed by dihydropteroate synthase: A4Z71_00655.
(10) From the product of step 8: 6-Hydroxymethyl-7,8-dihydropterin diphosphate <=> Dihydropteroate. 6-Hydroxymethyl-7,8-dihydropterin diphosphate + 4-Aminobenzoate <=> Diphosphate + Dihydropteroate (R03067, EC 2.5.1.15). Catalysed by dihydropteroate synthase: A4Z71_00655.
(11) Dihydropteroate <=> Dihydrofolate. ATP + Dihydropteroate + L-Glutamate <=> ADP + Orthophosphate + Dihydrofolate (R02237, EC 6.3.2.12, 6.3.2.17). Catalysed by dihydrofolate synthase / folylpolyglutamate synthase: A4Z71_02755.
(12) Dihydrofolate <=> Tetrahydrofolate. Reaction R00936 or R00939. No gene is listed for this step.

Reaction sequence 28 (genes listed for only part of it)
(1) L-Aspartate <=> 4-Phospho-L-aspartate. Reaction R00480 (A4Z71_01280), as in step 1 of reaction sequence 10.
(2) 4-Phospho-L-aspartate <=> L-Aspartate 4-semialdehyde. Reaction R02291 (A4Z71_01285), as in step 2 of reaction sequence 10.
(3) L-Aspartate 4-semialdehyde <=> (2S,4S)-4-Hydroxy-2,3,4,5-tetrahydrodipicolinate. L-Aspartate 4-semialdehyde + Pyruvate <=> (2S,4S)-4-Hydroxy-2,3,4,5-tetrahydrodipicolinate + H2O (R10147, EC 4.3.3.7). Catalysed by 4-hydroxy-tetrahydrodipicolinate synthase: A4Z71_04540.
(4) (2S,4S)-4-Hydroxy-2,3,4,5-tetrahydrodipicolinate <=> 2,3,4,5-Tetrahydrodipicolinate. 2,3,4,5-Tetrahydrodipicolinate + NAD+ + H2O <=> (2S,4S)-4-Hydroxy-2,3,4,5-tetrahydrodipicolinate + NADH + H+ (R04198, EC 1.17.1.8). Catalysed by 4-hydroxy-tetrahydrodipicolinate reductase: A4Z71_04570. Alternatively: 2,3,4,5-Tetrahydrodipicolinate + NADP+ + H2O <=> (2S,4S)-4-Hydroxy-2,3,4,5-tetrahydrodipicolinate + NADPH + H+ (R04199, EC 1.17.1.8). Catalysed by 4-hydroxy-tetrahydrodipicolinate reductase: A4Z71_04570.
(5) 2,3,4,5-Tetrahydrodipicolinate <=> N-Succinyl-2-L-amino-6-oxoheptanedioate. Succinyl-CoA + 2,3,4,5-Tetrahydrodipicolinate + H2O <=> CoA + N-Succinyl-2-L-amino-6-oxoheptanedioate (R04365, EC 2.3.1.117). Catalysed by 2,3,4,5-tetrahydropyridine-2,6-dicarboxylate N-succinyltransferase: A4Z71_05010.
(6) N-Succinyl-2-L-amino-6-oxoheptanedioate <=> N-Succinyl-LL-2,6-diaminoheptanedioate. Reaction R04475. No gene is listed for this step.
(7) N-Succinyl-LL-2,6-diaminoheptanedioate <=> LL-2,6-Diaminoheptanedioate. N-Succinyl-LL-2,6-diaminoheptanedioate + H2O <=> Succinate + LL-2,6-Diaminoheptanedioate (R02734, EC 3.5.1.18). Catalysed by succinyl-diaminopimelate desuccinylase: A4Z71_05005.
(8) LL-2,6-Diaminoheptanedioate <=> meso-2,6-Diaminoheptanedioate (R02735, EC 5.1.1.7). Catalysed by diaminopimelate epimerase: A4Z71_04485.
(9) meso-2,6-Diaminoheptanedioate <=> L-Lysine. meso-2,6-Diaminoheptanedioate <=> L-Lysine + CO2 (R00451, EC 4.1.1.20). Catalysed by diaminopimelate decarboxylase: A4Z71_04840.

Reaction sequence 29 (genes listed for only part of it)
(1) L-Glutamate <=> L-Glutamyl-tRNA(Glu). tRNA(Glu) + L-Glutamate + ATP <=> L-Glutamyl-tRNA(Glu) + Diphosphate + AMP (R05578, EC 6.1.1.17). Catalysed by glutamyl-tRNA synthetase: A4Z71_05090.
(2) L-Glutamyl-tRNA(Glu) <=> (S)-4-Amino-5-oxopentanoate. L-Glutamyl-tRNA(Glu) + NADPH + H+ <=> (S)-4-Amino-5-oxopentanoate + tRNA(Glu) + NADP+ (R04109, EC 1.2.1.70). Catalysed by glutamyl-tRNA reductase: A4Z71_06510.
(3) (S)-4-Amino-5-oxopentanoate <=> 5-Aminolevulinate. 5-Aminolevulinate <=> (S)-4-Amino-5-oxopentanoate (R02272, EC 5.4.3.8). Catalysed by glutamate-1-semialdehyde 2,1-aminomutase: A4Z71_02660, A4Z71_06530.
(4) 5-Aminolevulinate <=> Porphobilinogen. 2 5-Aminolevulinate <=> Porphobilinogen + 2 H2O (R00036, EC 4.2.1.24). Catalysed by porphobilinogen synthase: A4Z71_06525.
(5) Porphobilinogen <=> Hydroxymethylbilane. 4 Porphobilinogen + H2O <=> Hydroxymethylbilane + 4 Ammonia (R00084, EC 2.5.1.61). Catalysed by hydroxymethylbilane synthase: A4Z71_06515.
(6) Hydroxymethylbilane <=> Uroporphyrinogen III. Hydroxymethylbilane <=> Uroporphyrinogen III + H2O (R03165, EC 4.2.1.75). Catalysed by uroporphyrinogen-III synthase: A4Z71_06520.
(7) Uroporphyrinogen III <=> Coproporphyrinogen III. Uroporphyrinogen III <=> Coproporphyrinogen III + 4 CO2 (R03197, EC 4.1.1.37). Catalysed by uroporphyrinogen decarboxylase: A4Z71_06505.
(8) Coproporphyrinogen III <=> Protoporphyrinogen IX. Reaction R03220 or R06895. No gene is listed for this step.
(9) Protoporphyrinogen IX <=> Protoporphyrin. Protoporphyrinogen IX + 3 Oxygen <=> Protoporphyrin + 3 Hydrogen peroxide (R03222, EC 1.3.3.4). Catalysed by protoporphyrinogen/coproporphyrinogen III oxidase: A4Z71_06500.
(10) Protoporphyrin <=> Heme. Protoporphyrin + Fe2+ <=> Heme + 2 H+ (R00310, EC 4.98.1.1). Catalysed by protoporphyrin/coproporphyrin ferrochelatase: A4Z71_06490.

Reaction sequence 30 (genes listed for only part of it)
(1) D-Glyceraldehyde 3-phosphate + Pyruvate <=> 1-Deoxy-D-xylulose 5-phosphate. Pyruvate + D-Glyceraldehyde 3-phosphate <=> 1-Deoxy-D-xylulose 5-phosphate + CO2 (R05636, EC 2.2.1.7). Catalysed by 1-deoxy-D-xylulose-5-phosphate synthase: A4Z71_03330.
(2) 1-Deoxy-D-xylulose 5-phosphate <=> 2-C-Methyl-D-erythritol 4-phosphate. 2-C-Methyl-D-erythritol 4-phosphate + NADP+ <=> 1-Deoxy-D-xylulose 5-phosphate + NADPH + H+ (R05688, EC 1.1.1.267). Catalysed by 1-deoxy-D-xylulose-5-phosphate reductoisomerase: A4Z71_04680.
(3) 2-C-Methyl-D-erythritol 4-phosphate <=> 4-(Cytidine 5'-diphospho)-2-C-methyl-D-erythritol. 2-C-Methyl-D-erythritol 4-phosphate + CTP <=> 4-(Cytidine 5'-diphospho)-2-C-methyl-D-erythritol + Diphosphate (R05633, EC 2.7.7.60). Catalysed by 2-C-methyl-D-erythritol 4-phosphate cytidylyltransferase / 2-C-methyl-D-erythritol 2,4-cyclodiphosphate synthase: A4Z71_01600.
(4) 4-(Cytidine 5'-diphospho)-2-C-methyl-D-erythritol <=> 2-Phospho-4-(cytidine 5'-diphospho)-2-C-methyl-D-erythritol. 4-(Cytidine 5'-diphospho)-2-C-methyl-D-erythritol + ATP <=> 2-Phospho-4-(cytidine 5'-diphospho)-2-C-methyl-D-erythritol + ADP (R05634, EC 2.7.1.148). Catalysed by 4-diphosphocytidyl-2-C-methyl-D-erythritol kinase: A4Z71_01805.
(5) 2-Phospho-4-(cytidine 5'-diphospho)-2-C-methyl-D-erythritol <=> 2-C-Methyl-D-erythritol 2,4-cyclodiphosphate. 2-Phospho-4-(cytidine 5'-diphospho)-2-C-methyl-D-erythritol <=> 2-C-Methyl-D-erythritol 2,4-cyclodiphosphate + CMP (R05637, EC 4.6.1.12). Catalysed by 2-C-methyl-D-erythritol 4-phosphate cytidylyltransferase / 2-C-methyl-D-erythritol 2,4-cyclodiphosphate synthase: A4Z71_01600.
(6) 2-C-Methyl-D-erythritol 2,4-cyclodiphosphate <=> 1-Hydroxy-2-methyl-2-butenyl 4-diphosphate. 2-C-Methyl-D-erythritol 2,4-cyclodiphosphate + 2 Reduced ferredoxin <=> 1-Hydroxy-2-methyl-2-butenyl 4-diphosphate + H2O + 2 Oxidized ferredoxin (R08689, EC 1.17.7.1). Catalysed by (E)-4-hydroxy-3-methylbut-2-enyl-diphosphate synthase: A4Z71_04670. Alternatively: 1-Hydroxy-2-methyl-2-butenyl 4-diphosphate + H2O + Oxidized flavodoxin <=> 2-C-Methyl-D-erythritol 2,4-cyclodiphosphate + Reduced flavodoxin (R10859, EC 1.17.7.3). Catalysed by (E)-4-hydroxy-3-methylbut-2-enyl-diphosphate synthase: A4Z71_04670.
(7) 1-Hydroxy-2-methyl-2-butenyl 4-diphosphate <=> Isopentenyl diphosphate. 1-Hydroxy-2-methyl-2-butenyl 4-diphosphate + 2 Reduced ferredoxin + 2 H+ <=> Isopentenyl diphosphate + 2 Oxidized ferredoxin + H2O (R05884, EC 1.17.7.4). Catalysed by 4-hydroxy-3-methylbut-2-en-1-yl diphosphate reductase: A4Z71_01965.
(8) Isopentenyl diphosphate <=> Dimethylallyl diphosphate. Reaction R01123. No gene is listed for this step.

Reaction sequence 31 (genes listed for only part of it)
(1) L-Glutamyl-tRNA(Glu) <=> (S)-4-Amino-5-oxopentanoate. Reaction R04109 (A4Z71_06510), as in step 2 of reaction sequence 29.
(2) (S)-4-Amino-5-oxopentanoate <=> 5-Aminolevulinate. Reaction R02272 (A4Z71_02660, A4Z71_06530), as in step 3 of reaction sequence 29.
(3) 5-Aminolevulinate <=> Porphobilinogen. Reaction R00036 (A4Z71_06525), as in step 4 of reaction sequence 29.
(4) Porphobilinogen <=> Hydroxymethylbilane. Reaction R00084 (A4Z71_06515), as in step 5 of reaction sequence 29.
(5) Hydroxymethylbilane <=> Uroporphyrinogen III. Reaction R03165 (A4Z71_06520), as in step 6 of reaction sequence 29.
(6) Uroporphyrinogen III <=> Coproporphyrinogen III. Reaction R03197 (A4Z71_06505), as in step 7 of reaction sequence 29.
(7) Coproporphyrinogen III <=> Coproporphyrin III. Coproporphyrinogen III + 3 Oxygen <=> Coproporphyrin III + 3 Hydrogen peroxide (R04178, EC 1.3.3.15). Catalysed by protoporphyrinogen/coproporphyrinogen III oxidase: A4Z71_06500.
(8) Coproporphyrin III <=> Fe-coproporphyrin III. Fe-coproporphyrin III + 2 H+ <=> Coproporphyrin III + Fe2+ (R11329, EC 4.99.1.9). Catalysed by protoporphyrin/coproporphyrin ferrochelatase: A4Z71_06490.
(9) Fe-coproporphyrin III <=> Heme. Reaction R11522. No gene is listed for this step.

Reaction sequence 32 (genes listed for only part of it)
(1) Chorismate <=> Isochorismate (R01717, EC 5.4.4.2). Catalysed by menaquinone-specific isochorismate synthase: A4Z71_00830.
(2) Isochorismate <=> 2-Succinyl-5-enolpyruvyl-6-hydroxy-3-cyclohexene-1-carboxylate. Isochorismate + 2-Oxoglutarate <=> 2-Succinyl-5-enolpyruvyl-6-hydroxy-3-cyclohexene-1-carboxylate + CO2 (R08165, EC 2.2.1.9). Catalysed by 2-succinyl-5-enolpyruvyl-6-hydroxy-3-cyclohexene-1-carboxylate synthase: A4Z71_00820.
(3) 2-Succinyl-5-enolpyruvyl-6-hydroxy-3-cyclohexene-1-carboxylate <=> (1R,6R)-6-Hydroxy-2-succinylcyclohexa-2,4-diene-1-carboxylate. Reaction R08166. No gene is listed for this step.
(4) (1R,6R)-6-Hydroxy-2-succinylcyclohexa-2,4-diene-1-carboxylate <=> 2-Succinylbenzoate. 2-Succinylbenzoate + H2O <=> (1R,6R)-6-Hydroxy-2-succinylcyclohexa-2,4-diene-1-carboxylate (R04031, EC 4.2.1.113). Catalysed by o-succinylbenzoate synthase: A4Z71_00790, A4Z71_03090.
(5) 2-Succinylbenzoate <=> 2-Succinylbenzoyl-CoA. ATP + 2-Succinylbenzoate + CoA <=> AMP + Diphosphate + 2-Succinylbenzoyl-CoA (R04030, EC 6.2.1.26). Catalysed by o-succinylbenzoate---CoA ligase: A4Z71_00800.
(6) 2-Succinylbenzoyl-CoA <=> 1,4-Dihydroxy-2-naphthoyl-CoA. 2-Succinylbenzoyl-CoA <=> 1,4-Dihydroxy-2-naphthoyl-CoA + H2O (R07263, EC 4.1.3.36). Catalysed by naphthoate synthase: A4Z71_00795.
(7) 1,4-Dihydroxy-2-naphthoyl-CoA <=> 1,4-Dihydroxy-2-naphthoate. Reaction R07262. No gene is listed for this step.
(8) 1,4-Dihydroxy-2-naphthoate + all-trans-Polyprenyl diphosphate <=> Demethylmenaquinol. all-trans-Polyprenyl diphosphate + 1,4-Dihydroxy-2-naphthoate <=> Demethylmenaquinol + Diphosphate + CO2 (R10757, EC 2.5.1.74). Catalysed by 1,4-dihydroxy-2-naphthoate polyprenyltransferase: A4Z71_00805.
(9) Demethylmenaquinol <=> Menaquinol. Demethylmenaquinol + S-Adenosyl-L-methionine <=> Menaquinol + S-Adenosyl-L-homocysteine (R09736, EC 2.1.1.163). Catalysed by demethylmenaquinone methyltransferase / 2-methoxy-6-polyprenyl-1,4-benzoquinol methylase: A4Z71_00840.

Reaction sequence 33 (genes listed for only part of it)
(1) L-Aspartate <=> 4-Phospho-L-aspartate. Reaction R00480 (A4Z71_01280), as in step 1 of reaction sequence 10.
(2) 4-Phospho-L-aspartate <=> L-Aspartate 4-semialdehyde. Reaction R02291 (A4Z71_01285), as in step 2 of reaction sequence 10.
(3) L-Aspartate 4-semialdehyde <=> L-Homoserine. Reaction R01773 (A4Z71_04835), as in step 3 of reaction sequence 10. Alternatively: Reaction R01775 (A4Z71_04835), as in step 3 of reaction sequence 10.
(4) L-Homoserine <=> O-Succinyl-L-homoserine. Succinyl-CoA + L-Homoserine <=> CoA + O-Succinyl-L-homoserine (R01777, EC 2.3.1.46). Catalysed by homoserine O-acetyltransferase/O-succinyltransferase: A4Z71_02130.
(5) O-Succinyl-L-homoserine <=> L-Cystathionine. O-Succinyl-L-homoserine + L-Cysteine <=> L-Cystathionine + Succinate (R03260, EC 2.5.1.48). Catalysed by cystathionine gamma-synthase: A4Z71_01030.
(6) From the product of step 3: L-Homoserine <=> O-Phospho-L-homoserine. Reaction R01771 (A4Z71_04825), as in step 4 of reaction sequence 10.
(7) O-Phospho-L-homoserine <=> L-Cystathionine. Reaction R13363. No gene is listed for this step.
(8) L-Cystathionine <=> L-Homocysteine. Reaction R01286. No gene is listed for this step.
(9) L-Homocysteine <=> L-Methionine. Reaction R00946 or R04405. No gene is listed for this step.

Reaction sequence 34 (genes listed for only part of it)
(1) Phosphoenolpyruvate + D-Erythrose 4-phosphate <=> 2-Dehydro-3-deoxy-D-arabino-heptonate 7-phosphate. Phosphoenolpyruvate + D-Erythrose 4-phosphate + H2O <=> 2-Dehydro-3-deoxy-D-arabino-heptonate 7-phosphate + Orthophosphate (R01826, EC 2.5.1.54). Catalysed by 3-deoxy-7-phosphoheptulonate synthase: A4Z71_04215.
(2) 2-Dehydro-3-deoxy-D-arabino-heptonate 7-phosphate <=> 3-Dehydroquinate. 2-Dehydro-3-deoxy-D-arabino-heptonate 7-phosphate <=> 3-Dehydroquinate + Orthophosphate (R03083, EC 4.2.3.4). Catalysed by 3-dehydroquinate synthase: A4Z71_03515.
(3) 3-Dehydroquinate <=> 3-Dehydroshikimate. 3-Dehydroquinate <=> 3-Dehydroshikimate + H2O (R03084, EC 4.2.1.10). Catalysed by 3-dehydroquinate dehydratase II: A4Z71_03520.
(4) 3-Dehydroshikimate <=> Shikimate. Reaction R02413. No gene is listed for this step.
(5) Shikimate <=> Shikimate 3-phosphate. ATP + Shikimate <=> ADP + Shikimate 3-phosphate (R02412, EC 2.7.1.71). Catalysed by shikimate kinase: A4Z71_03510.
(6) Shikimate 3-phosphate <=> 5-O-(1-Carboxyvinyl)-3-phosphoshikimate. Phosphoenolpyruvate + Shikimate 3-phosphate <=> Orthophosphate + 5-O-(1-Carboxyvinyl)-3-phosphoshikimate (R03460, EC 2.5.1.19). Catalysed by 3-phosphoshikimate 1-carboxyvinyltransferase: A4Z71_02080.
(7) 5-O-(1-Carboxyvinyl)-3-phosphoshikimate <=> Chorismate. 5-O-(1-Carboxyvinyl)-3-phosphoshikimate <=> Chorismate + Orthophosphate (R01714, EC 4.2.3.5). Catalysed by chorismate synthase: A4Z71_03505.

Reaction sequence 35
(1) Chorismate <=> Anthranilate. Chorismate + Ammonia <=> Anthranilate + Pyruvate + H2O (R00985, EC 4.1.3.27). Catalysed by anthranilate synthase component I: A4Z71_03630. Alternatively: Chorismate + L-Glutamine <=> Anthranilate + Pyruvate + L-Glutamate (R00986, EC 4.1.3.27). Catalysed by anthranilate synthase component I: A4Z71_03630.
(2) Anthranilate <=> N-(5-Phospho-D-ribosyl)anthranilate. N-(5-Phospho-D-ribosyl)anthranilate + Diphosphate <=> Anthranilate + 5-Phospho-alpha-D-ribose 1-diphosphate (R01073, EC 2.4.2.18). Catalysed by anthranilate phosphoribosyltransferase: A4Z71_04010.
(3) N-(5-Phospho-D-ribosyl)anthranilate <=> 1-(2-Carboxyphenylamino)-1-deoxy-D-ribulose 5-phosphate (R03509, EC 5.3.1.24). Catalysed by phosphoribosyl isomerase A: A4Z71_04445.
(4) 1-(2-Carboxyphenylamino)-1-deoxy-D-ribulose 5-phosphate <=> Indoleglycerol phosphate. 1-(2-Carboxyphenylamino)-1-deoxy-D-ribulose 5-phosphate <=> Indoleglycerol phosphate + CO2 + H2O (R03508, EC 4.1.1.48). Catalysed by indole-3-glycerol phosphate synthase: A4Z71_03645.
(5) Indoleglycerol phosphate <=> L-Tryptophan. L-Serine + Indoleglycerol phosphate <=> L-Tryptophan + D-Glyceraldehyde 3-phosphate + H2O (R02722, EC 4.2.1.20). Catalysed by tryptophan synthase alpha chain: A4Z71_03655; tryptophan synthase beta chain: A4Z71_03650.

Reaction sequence 36
(1) L-Glutamine <=> Carbamoyl phosphate. 2 ATP + L-Glutamine + HCO3- + H2O <=> 2 ADP + Orthophosphate + L-Glutamate + Carbamoyl phosphate (R00575, EC 6.3.5.5). Catalysed by carbamoyl-phosphate synthase large subunit: carB (A4Z71_03560); carbamoyl-phosphate synthase small subunit: A4Z71_03555.
(2) Carbamoyl phosphate <=> N-Carbamoyl-L-aspartate. Carbamoyl phosphate + L-Aspartate <=> Orthophosphate + N-Carbamoyl-L-aspartate (R01397, EC 2.1.3.2). Catalysed by aspartate carbamoyltransferase catalytic subunit: A4Z71_03540.
(3) N-Carbamoyl-L-aspartate <=> (S)-Dihydroorotate. (S)-Dihydroorotate + H2O <=> N-Carbamoyl-L-aspartate (R01993, EC 3.5.2.3). Catalysed by dihydroorotase: A4Z71_03545.
(4) (S)-Dihydroorotate <=> Orotate. (S)-Dihydroorotate + Quinone <=> Orotate + Hydroquinone (R01868, EC 1.3.5.2). Catalysed by dihydroorotate dehydrogenase: A4Z71_04075.
(5) Orotate + 5-Phospho-alpha-D-ribose 1-diphosphate <=> Orotidine 5'-phosphate. Orotidine 5'-phosphate + Diphosphate <=> Orotate + 5-Phospho-alpha-D-ribose 1-diphosphate (R01870, EC 2.4.2.10). Catalysed by orotate phosphoribosyltransferase: A4Z71_00230.
(6) Orotidine 5'-phosphate <=> UMP. Orotidine 5'-phosphate <=> UMP + CO2 (R00965, EC 4.1.1.23). Catalysed by orotidine-5'-phosphate decarboxylase: A4Z71_03565.

Reaction sequence 37 (genes listed for only part of it)
(1) Oxaloacetate + Propanoyl-CoA <=> 2-Methylcitrate. Reaction R00931. No gene is listed for this step.
(2) 2-Methylcitrate <=> 2-Methyl-trans-aconitate. Reaction R11263. No gene is listed for this step.
(3) 2-Methyl-trans-aconitate <=> (Z)-But-2-ene-1,2,3-tricarboxylate. Reaction R11264. No gene is listed for this step.
Alternative to steps 2-3: 2-Methylcitrate <=> (Z)-But-2-ene-1,2,3-tricarboxylate. 2-Methylcitrate <=> (Z)-But-2-ene-1,2,3-tricarboxylate + H2O (R04424, EC 4.2.1.79). Catalysed by 2-methylcitrate dehydratase: A4Z71_01495.
(4) (Z)-But-2-ene-1,2,3-tricarboxylate <=> (2S,3R)-3-Hydroxybutane-1,2,3-tricarboxylate. (2S,3R)-3-Hydroxybutane-1,2,3-tricarboxylate <=> (Z)-But-2-ene-1,2,3-tricarboxylate + H2O (R04425, EC 4.2.1.99). Catalysed by aconitate hydratase A / 2-methylisocitrate dehydratase: acnA.
(5) (2S,3R)-3-Hydroxybutane-1,2,3-tricarboxylate <=> Succinate. (2S,3R)-3-Hydroxybutane-1,2,3-tricarboxylate <=> Pyruvate + Succinate (R00409, EC 4.1.3.30). Catalysed by methylisocitrate lyase: A4Z71_01500.
(6) Succinate <=> Fumarate. Reaction R02164 (A4Z71_05540, A4Z71_05545, A4Z71_05530, A4Z71_05535), as in step 8 of reaction sequence 2.
(7) Fumarate <=> (S)-Malate. Reaction R01082 (aspA), as in step 9 of reaction sequence 2.
(8) (S)-Malate <=> Oxaloacetate. Reaction R00361 (A4Z71_03385), as in step 10 of reaction sequence 2.

Reaction sequence 38 (genes listed for only part of it)
(1) L-Tryptophan <=> L-Formylkynurenine. L-Tryptophan + Oxygen <=> L-Formylkynurenine (R00678, EC 1.13.11.11). Catalysed by tryptophan 2,3-dioxygenase: A4Z71_05625.
(2) L-Formylkynurenine <=> L-Kynurenine. Reaction R01959. No gene is listed for this step.
(3) L-Kynurenine <=> 3-Hydroxy-L-kynurenine. Reaction R01960. No gene is listed for this step.
(4) 3-Hydroxy-L-kynurenine <=> 3-Hydroxyanthranilate. 3-Hydroxy-L-kynurenine + H2O <=> 3-Hydroxyanthranilate + L-Alanine (R02668, EC 3.7.1.3). Catalysed by kynureninase: A4Z71_05620.
(5) 3-Hydroxyanthranilate <=> 2-Amino-3-carboxymuconate semialdehyde. Reaction R02665. No gene is listed for this step.
(6) 2-Amino-3-carboxymuconate semialdehyde <=> Quinolinate. Quinolinate + H2O <=> 2-Amino-3-carboxymuconate semialdehyde (R04293). Non-enzymatic.
(7) Quinolinate <=> Nicotinate D-ribonucleotide. Reaction R03348 (A4Z71_05220), as in step 3 of reaction sequence 14.
(8) Nicotinate D-ribonucleotide <=> Deamino-NAD+. Reaction R03005 (A4Z71_02810), as in step 4 of reaction sequence 14.
(9) Deamino-NAD+ <=> NAD+. Reaction R00257 (A4Z71_03190), as in step 5 of reaction sequence 14.

Reaction sequence 39 (genes listed for only part of it)
(1) L-Glutamate <=> N-Acetyl-L-glutamate. Acetyl-CoA + L-Glutamate <=> CoA + N-Acetyl-L-glutamate (R00259, EC 2.3.1.1). Catalysed by amino-acid N-acetyltransferase: A4Z71_00700; glutamate N-acetyltransferase / amino-acid N-acetyltransferase: A4Z71_04395.
(2) N-Acetyl-L-glutamate <=> N-Acetyl-L-glutamate 5-phosphate. ATP + N-Acetyl-L-glutamate <=> ADP + N-Acetyl-L-glutamate 5-phosphate (R02649, EC 2.7.2.8). Catalysed by acetylglutamate kinase: A4Z71_04390.
(3) N-Acetyl-L-glutamate 5-phosphate <=> N-Acetyl-L-glutamate 5-semialdehyde. N-Acetyl-L-glutamate 5-semialdehyde + Orthophosphate + NADP+ <=> N-Acetyl-L-glutamate 5-phosphate + NADPH + H+ (R03443, EC 1.2.1.38). Catalysed by N-acetyl-gamma-glutamyl-phosphate reductase: A4Z71_04400.
(4) N-Acetyl-L-glutamate 5-semialdehyde <=> N-Acetylornithine. Reaction R02283. No gene is listed for this step.
(5) N-Acetylornithine <=> L-Ornithine. N-Acetylornithine + L-Glutamate <=> L-Ornithine + N-Acetyl-L-glutamate (R02282, EC 2.3.1.35). Catalysed by glutamate N-acetyltransferase / amino-acid N-acetyltransferase: A4Z71_04395.

Reaction sequence 40 (genes listed for only part of it)
(1) Acetyl-CoA <=> Malonyl-CoA. ATP + Acetyl-CoA + HCO3- <=> ADP + Orthophosphate + Malonyl-CoA (R00742, EC 6.4.1.2). Catalysed by acetyl-CoA/propionyl-CoA/long-chain acyl-CoA carboxylase, biotin carboxylase, biotin carboxyl carrier protein: A4Z71_05460.
(2) Malonyl-CoA <=> Malonyl-[acyl-carrier protein]. Malonyl-CoA + Acyl-carrier protein <=> CoA + Malonyl-[acyl-carrier protein] (R01626, EC 2.3.1.39). Catalysed by [acyl-carrier-protein] S-malonyltransferase: A4Z71_03115.
(3) From the substrate of step 1: Acetyl-CoA <=> Acetyl-[acyl-carrier protein]. Reaction R01624. No gene is listed for this step.
(4) Acetyl-[acyl-carrier protein] + Malonyl-[acyl-carrier protein] <=> Acetoacetyl-[acp]. Acetyl-[acyl-carrier protein] + Malonyl-[acyl-carrier protein] <=> Acetoacetyl-[acp] + CO2 + Acyl-carrier protein (R04355, EC 2.3.1.179). Catalysed by 3-oxoacyl-[acyl-carrier-protein] synthase II: A4Z71_03100.
Alternative to steps 3-4: Acetyl-CoA + Malonyl-[acyl-carrier protein] <=> Acetoacetyl-[acp]. Acetyl-CoA + Malonyl-[acyl-carrier protein] <=> Acetoacetyl-[acp] + CoA + CO2 (R10707, EC 2.3.1.180). Catalysed by 3-oxoacyl-[acyl-carrier-protein] synthase III: A4Z71_03110.

Reaction sequence 41 (genes listed for only part of it)
(1) AMP <=> IMP. Reaction R00181. No gene is listed for this step.
(2) IMP <=> Inosine. IMP + H2O <=> Inosine + Orthophosphate (R01126, EC 3.1.3.5). Catalysed by 5'-nucleotidase: A4Z71_00245.
(3) From the substrate of step 1: AMP <=> Adenosine. AMP + H2O <=> Adenosine + Orthophosphate (R00183, EC 3.1.3.5). Catalysed by 5'-nucleotidase: A4Z71_00245.
(4) Adenosine <=> Inosine. Adenosine + H2O <=> Inosine + Ammonia (R01560, EC 3.5.4.4). Catalysed by adenosine deaminase: A4Z71_05490.
(5) Inosine <=> Hypoxanthine. Inosine + Orthophosphate <=> Hypoxanthine + alpha-D-Ribose 1-phosphate (R01863, EC 2.4.2.1). Catalysed by purine-nucleoside phosphorylase: A4Z71_05470.
(6) Hypoxanthine <=> Xanthine. Reaction R01768 or R01769. No gene is listed for this step.
(7) Xanthine <=> Urate. Reaction R02103 or R02107. No gene is listed for this step.

Reaction sequence 42
(1) Chorismate <=> Prephenate (R01715, EC 5.4.99.5). Catalysed by chorismate mutase: A4Z71_04295.
(2) Prephenate <=> Phenylpyruvate. Prephenate <=> Phenylpyruvate + H2O + CO2 (R01373, EC 4.2.1.51). Catalysed by prephenate dehydratase: A4Z71_06580.
(3) Phenylpyruvate <=> L-Phenylalanine. L-Phenylalanine + 2-Oxoglutarate <=> Phenylpyruvate + L-Glutamate (R00694, EC 2.6.1.1, 2.6.1.9). Catalysed by aspartate aminotransferase: A4Z71_00930; histidinol-phosphate aminotransferase: A4Z71_04460.

Reaction sequence 43
(1) Chorismate <=> Prephenate. Reaction R01715 (A4Z71_04295), as in step 1 of reaction sequence 42.
(2) Prephenate <=> 3-(4-Hydroxyphenyl)pyruvate. Prephenate + NAD+ <=> 3-(4-Hydroxyphenyl)pyruvate + CO2 + NADH + H+ (R01728, EC 1.3.1.12). Catalysed by prephenate dehydrogenase: A4Z71_04290.
(3) 3-(4-Hydroxyphenyl)pyruvate <=> L-Tyrosine. L-Tyrosine + 2-Oxoglutarate <=> 3-(4-Hydroxyphenyl)pyruvate + L-Glutamate (R00734, EC 2.6.1.1, 2.6.1.9). Catalysed by aspartate aminotransferase: A4Z71_00930; histidinol-phosphate aminotransferase: A4Z71_04460.

Reaction sequence 44 (genes listed for only part of it)
(1) L-Glutamate <=> 4-Aminobutanoate. Reaction R00261. No gene is listed for this step.
(2) 4-Aminobutanoate <=> Succinate semialdehyde. 4-Aminobutanoate + 2-Oxoglutarate <=> Succinate semialdehyde + L-Glutamate (R01648, EC 2.6.1.19). Catalysed by 4-aminobutyrate aminotransferase / (S)-3-amino-2-methylpropionate transaminase / 5-aminovalerate transaminase: A4Z71_04685.
(3) Succinate semialdehyde <=> Succinate. Succinate semialdehyde + NAD+ + H2O <=> Succinate + NADH + H+ (R00713, EC 1.2.1.16). Catalysed by succinate-semialdehyde dehydrogenase / glutarate-semialdehyde dehydrogenase: A4Z71_00385, A4Z71_01150, A4Z71_04990. Alternatively: Succinate semialdehyde + NADP+ + H2O <=> Succinate + NADPH + H+ (R00714, EC 1.2.1.16, 1.2.1.79). Catalysed by succinate-semialdehyde dehydrogenase / glutarate-semialdehyde dehydrogenase: A4Z71_00385, A4Z71_01150, A4Z71_04990.

Reaction sequence 45
(1) Dimethylallyl diphosphate + Isopentenyl diphosphate <=> Geranyl diphosphate. Dimethylallyl diphosphate + Isopentenyl diphosphate <=> Diphosphate + Geranyl diphosphate (R01658, EC 2.5.1.1). Catalysed by geranylgeranyl diphosphate synthase, type I: A4Z71_04200.
(2) Geranyl diphosphate + Isopentenyl diphosphate <=> trans,trans-Farnesyl diphosphate. Geranyl diphosphate + Isopentenyl diphosphate <=> Diphosphate + trans,trans-Farnesyl diphosphate (R02003, EC 2.5.1.10). Catalysed by geranylgeranyl diphosphate synthase, type I: A4Z71_04200.
(3) trans,trans-Farnesyl diphosphate + Isopentenyl diphosphate <=> Geranylgeranyl diphosphate. trans,trans-Farnesyl diphosphate + Isopentenyl diphosphate <=> Diphosphate + Geranylgeranyl diphosphate (R02061, EC 2.5.1.29). Catalysed by geranylgeranyl diphosphate synthase, type I: A4Z71_04200.

Reaction sequence 46 (genes listed for only part of it)
(1) L-Methionine <=> S-Adenosyl-L-methionine. Orthophosphate + Diphosphate + S-Adenosyl-L-methionine <=> ATP + L-Methionine + H2O (R00177, EC 2.5.1.6). Catalysed by S-adenosylmethionine synthetase: A4Z71_03585.
(2) S-Adenosyl-L-methionine <=> S-Adenosyl-L-homocysteine. Reaction R04858. No gene is listed for this step.
(3) S-Adenosyl-L-homocysteine <=> L-Homocysteine. S-Adenosyl-L-homocysteine + H2O <=> Adenosine + L-Homocysteine (R00192, EC 3.13.2.1). Catalysed by adenosylhomocysteinase: A4Z71_05315.
(4) L-Serine + L-Homocysteine <=> L-Cystathionine. L-Serine + L-Homocysteine <=> L-Cystathionine + H2O (R01290, EC 4.2.1.22). Catalysed by cystathionine beta-synthase: A4Z71_01025.

Reaction sequence 47 (genes listed for only part of it)
(1) Tetrahydrofolate <=> 5,10-Methylenetetrahydrofolate. 5,10-Methylenetetrahydrofolate + Glycine + H2O <=> Tetrahydrofolate + L-Serine (R00945, EC 2.1.2.1). Catalysed by glycine hydroxymethyltransferase: A4Z71_05635.
(2) 5,10-Methylenetetrahydrofolate <=> 5,10-Methenyltetrahydrofolate. 5,10-Methylenetetrahydrofolate + NADP+ <=> 5,10-Methenyltetrahydrofolate + NADPH (R01220, EC 1.5.1.5). Catalysed by methylenetetrahydrofolate dehydrogenase (NADP+) / methenyltetrahydrofolate cyclohydrolase: A4Z71_05630.
(3) 5,10-Methenyltetrahydrofolate <=> 10-Formyltetrahydrofolate. 5,10-Methenyltetrahydrofolate + H2O <=> 10-Formyltetrahydrofolate + H+ (R01655, EC 3.5.4.9). Catalysed by methylenetetrahydrofolate dehydrogenase (NADP+) / methenyltetrahydrofolate cyclohydrolase: A4Z71_05630.
(4) 10-Formyltetrahydrofolate <=> Tetrahydrofolate. Reaction R00943. No gene is listed for this step.

Reaction sequence 48 (genes listed for only part of it)
(1) L-Valine <=> 3-Methyl-2-oxobutanoic acid. Reaction R01214 (A4Z71_05110), as in step 5 of reaction sequence 3.
(2) 3-Methyl-2-oxobutanoic acid <=> 2-Dehydropantoate. 5,10-Methylenetetrahydrofolate + 3-Methyl-2-oxobutanoic acid + H2O <=> Tetrahydrofolate + 2-Dehydropantoate (R01226, EC 2.1.2.11). Catalysed by 3-methyl-2-oxobutanoate hydroxymethyltransferase: A4Z71_03180.
(3) 2-Dehydropantoate <=> (R)-Pantoate. Reaction R02472. No gene is listed for this step.
(4) New starting compound: L-Aspartate <=> beta-Alanine. Reaction R00489. No gene is listed for this step.
(5) (R)-Pantoate + beta-Alanine <=> Pantothenate. ATP + (R)-Pantoate + beta-Alanine <=> AMP + Diphosphate + Pantothenate (R02473, EC 6.3.2.1). Catalysed by pantoate--beta-alanine ligase: A4Z71_00680.

Reaction sequence 49 (genes listed for only part of it)
(1) Pyruvate <=> (R)-2-Methylmalate. Reaction R07399. No gene is listed for this step.
(2) (R)-2-Methylmalate <=> 2-Methylmaleate. (R)-2-Methylmalate <=> 2-Methylmaleate + H2O (R03896, EC 4.2.1.35). Catalysed by 3-isopropylmalate/(R)-2-methylmalate dehydratase large subunit: A4Z71_05050; 3-isopropylmalate/(R)-2-methylmalate dehydratase small subunit: A4Z71_05045.

The pathway described above: Metabolic pathways - Candidatus Rhodoluna planktonica
KEGG pathway rpla01100
